One subsystem of AGORA 1.03 Listeria monocytogenes FSL R2-561, a genome-scale metabolic model of Listeria monocytogenes FSL R2-561: 24 reactions and 20 genes.

1. acetylornithine transaminase, EC 2.6.1.11
   N(2)-acetyl-L-ornithine + 2-Oxoglutarate <=> 2-acetamido-5-oxopentanoate + L-glutamate(1-)  (cytosol)
   Genes: 393126.8.peg.1668

2. glutamate 5-kinase, EC 2.7.2.11
   ATP + L-glutamate(1-) => ADP + L-Glutamate 5-phosphate  (cytosol)
   Genes: 393126.8.peg.1335

3. Glutamate-5-semialdehyde dehydrogenase, reversible
   L-Glutamate 5-phosphate + proton + Nicotinamide adenine dinucleotide phosphate - reduced <=> L-Glutamate 5-semialdehyde + Nicotinamide adenine dinucleotide phosphate + hydrogenphosphate  (cytosol)
   Genes: 393126.8.peg.1334

4. ornithine transacetylase, EC 2.3.1.35
   N(2)-acetyl-L-ornithine + L-glutamate(1-) <=> N-acetyl-L-glutamate(2-) + Ornithine  (cytosol)
   Genes: 393126.8.peg.269 or 393126.8.peg.1670

5. acetylglutamate kinase, EC 2.7.2.8
   N-acetyl-L-glutamate(2-) + ATP => N-acetyl-L-gamma-glutamyl phosphate(3-) + ADP  (cytosol)
   Genes: 393126.8.peg.1669

6. Adenosylmethionine decarboxylase
   S-Adenosyl-L-methionine + proton <=> S-Adenosylmethioninamine + carbon dioxide  (cytosol)

7. amidase, EC 3.5.1.4
   4-Guanidinobutanamide + Water => 4-Guanidinobutanoate + Ammonium  (cytosol)
   Genes: 393126.8.peg.286

8. amidase, EC 3.5.1.11, 3.5.1.4
   Water + 2-Phenylacetamide => Ammonium + phenylacetate  (cytosol)
   Genes: 393126.8.peg.286

9. amidase, EC 3.5.1.4
   Acetamide + Water => acetate + Ammonium  (cytosol)
   Genes: 393126.8.peg.286

10. amidase, EC 3.5.1.4
   Acrylamide + Water => acrylate + Ammonium  (cytosol)
   Genes: 393126.8.peg.286

11. Arginine deiminase
   L-argininium(1+) + Water => L-citrulline + Ammonium  (cytosol)
   Genes: 393126.8.peg.44

12. arginine decarboxylase, EC 4.1.1.19
   L-argininium(1+) + proton => agmatinium(2+) + carbon dioxide  (cytosol)
   Genes: 393126.8.peg.2801

13. Agmantine deiminase
   agmatinium(2+) + Water => N-Carbamoylputrescine + Ammonium  (cytosol)
   Genes: 393126.8.peg.39 or 393126.8.peg.41

14. agmatinase, EC 3.5.3.11
   agmatinium(2+) + Water => Putrescine + Urea  (cytosol)

15. Carbamate kinase
   ATP + carbon dioxide + Ammonium => ADP + Carbamoyl phosphate + 2 proton  (cytosol)
   Genes: 393126.8.peg.40

16. N-acetylornithine carbamoyltransferase
   N(2)-acetyl-L-ornithine + Carbamoyl phosphate => N-Acetyl-L-citrulline + hydrogenphosphate  (cytosol)
   Genes: 393126.8.peg.1667

17. L-Erythro-4-Hydroxyglutamate:2-Oxoglutarate Aminotransferase, EC 2.6.1.23
   2-Oxoglutarate + erythro-4-hydroxy-L-glutamate(1-) => 4-hydroxy-2-oxoglutarate(2-) + L-glutamate(1-)  (cytosol)
   Genes: 393126.8.peg.2342 or 393126.8.peg.1982 or 393126.8.peg.2454

18. L-hydroxyproline oxidase (NAD), reversible
   L-1-Pyrroline-3-hydroxy-5-carboxylate + 2 proton + Nicotinamide adenine dinucleotide - reduced <=> trans-4-hydroxy-L-proline + Nicotinamide adenine dinucleotide  (cytosol)
   Genes: 393126.8.peg.1463

19. L-hydroxyproline oxidase (NADP), reversible
   L-1-Pyrroline-3-hydroxy-5-carboxylate + 2 proton + Nicotinamide adenine dinucleotide phosphate - reduced <=> trans-4-hydroxy-L-proline + Nicotinamide adenine dinucleotide phosphate  (cytosol)
   Genes: 393126.8.peg.1463

20. methylthioadenosine nucleosidase, EC 3.2.2.16, 3.2.2.9
   5-Methylthioadenosine + Water => 5-Methylthio-D-ribose + Adenine  (cytosol)
   Genes: 393126.8.peg.1573 and 393126.8.peg.1573

21. L-ProlineNADP+ 5-oxidoreductase
   Nicotinamide adenine dinucleotide phosphate + L-proline <=> 1-Pyrroline-5-carboxylate + 2 proton + Nicotinamide adenine dinucleotide phosphate - reduced  (cytosol)
   Genes: 393126.8.peg.405 or 393126.8.peg.1463

22. L-ProlineNAD+ 5-Oxidoreductase, EC 1.5.1.2, 1.5.99.8
   Nicotinamide adenine dinucleotide + L-proline => 1-Pyrroline-5-carboxylate + 2 proton + Nicotinamide adenine dinucleotide - reduced  (cytosol)
   Genes: 393126.8.peg.1463 or 393126.8.peg.405

23. Spermidine acetyltransferase, EC 2.3.1.57
   Acetyl-CoA + Spermidine => N(1)-acetylspermidinium(2+) + Coenzyme A + proton  (cytosol)
   Genes: 393126.8.peg.9

24. Spermidine acetyltransferase (N8), EC 2.3.1.57, 2.6.1.29
   Acetyl-CoA + Spermidine => Coenzyme A + proton + N(8)-acetylspermidinium(2+)  (cytosol)
   Genes: 393126.8.peg.9

Subsystem: Arginine and proline metabolism